1400053.0 (lanl/friendlyNets): Glycolysis / Gluconeogenesis
Organism: Bacteroidales bacterium CF
13 reactions and 14 genes.
The model file names no subsystems; reactions are grouped by the subsystem or pathway that their identifiers have in BiGG, VMH, KEGG or MetaCyc, so a group may be only a fragment of its pathway.

reaction | equation | compartment | EC | gene rule | PMID
ATP:oxaloacetate carboxy-lyase (transphosphorylating;phosphoenolpyruvate-forming) | Oxaloacetate + ATP => CO2 + Phosphoenolpyruvate + ADP | cytosol | 4.1.1.49 | AGY53633.1 | -
2-phospho-D-glycerate hydro-lyase (phosphoenolpyruvate-forming) | 2-Phospho-D-glycerate <=> H2O + Phosphoenolpyruvate | cytosol | 4.2.1.11 | AGY53405.1 | -
ATP:pyruvate 2-O-phosphotransferase | ATP + Pyruvate => ADP + Phosphoenolpyruvate + H+ | cytosol | 2.7.1.40 | AGY53473.1 | -
D-Glyceraldehyde-3-phosphate:NAD+ oxidoreductase(phosphorylating) | Glyceraldehyde3-phosphate + NAD + Phosphate <=> 1,3-Bisphospho-D-glycerate + NADH + H+ | cytosol | 1.2.1.12, 1.2.1.59 | AGY53534.1 | -
ATP:3-phospho-D-glycerate 1-phosphotransferase | ATP + 3-Phosphoglycerate <=> ADP + 1,3-Bisphospho-D-glycerate | cytosol | 2.7.2.3 | AGY52769.1 | -
beta-D-Glucose 6-phosphate ketol-isomerase | beta-D-Glucose 6-phosphate <=> D-fructose-6-phosphate | cytosol | 5.3.1.9 | AGY53546.1 | -
D-glyceraldehyde-3-phosphate aldose-ketose-isomerase | Glyceraldehyde3-phosphate <=> Glycerone-phosphate | cytosol | 5.3.1.1 | AGY53989.1 | -
2-Phospho-D-glycerate 2,3-phosphomutase | 2-Phospho-D-glycerate <=> 3-Phosphoglycerate | cytosol | 5.4.2.1, 5.4.2.11, 5.4.2.12 | AGY54834.1 | -
Ethanol:NAD+ oxidoreductase | Ethanol + NAD <=> NADH + H+ + Acetaldehyde | cytosol | 1.1.1.1, 1.1.1.71 | AGY54865.1 or AGY54671.1 | -
Acetaldehyde:NAD+ oxidoreductase | H2O + NAD + Acetaldehyde => NADH + Acetate + 2 H+ | cytosol | 1.2.1.3, 1.2.1.5 | AGY54336.1 | -
Acetate:CoA ligase (ADP-forming) | Acetate + ATP + CoA => ADP + Phosphate + Acetyl-CoA | cytosol | 6.2.1.13 | AGY53625.1 | -
pyruvate:thiamin diphosphate acetaldehydetransferase (decarboxylating) | Pyruvate + TPP + H+ => 2-Hydroxyethyl-ThPP + CO2 | cytosol | 1.2.4.1, 2.2.1.6, 4.1.1.1 | AGY53275.1 and AGY53274.1 | -
alpha-D-Glucose 1-phosphate 1,6-phosphomutase | D-glucose-6-phosphate => Glucose-1-phosphate | cytosol | 5.4.2.2, 5.4.2.5 | - | -